Nitrogen metabolism in Alloiococcus otitis ATCC 51267
Subsystem of 883081.3 (emmamglass/ProbioticsAndWomensHealth), a genome-scale metabolic model of Alloiococcus otitis ATCC 51267. It holds 3 reactions and 5 genes.
The model file names no subsystems; reactions are grouped by the subsystem or pathway that their identifiers have in BiGG, VMH, KEGG or MetaCyc, so a group may be only a fragment of its pathway.
The model names genes by KEGG entries, such as dpm:FNV33_02095. These are probably homologs, not this organism's own genes.

1. ATP:carbamate phosphotransferase (rxn01016_c), EC 2.7.2.2
   Carbamate + ATP ⇌ ADP + Carbamoylphosphate  (cytosol)
   Genes: haxi:HAALTHF_04080n or dpm:FNV33_02095

2. ethylnitronate:oxygen 2-oxidoreductase (nitrite-forming) (rxn14250_c), EC 1.13.12.16
   Ethylnitronate + FMNH2 + O2 + H+ ⇌ Nitrite + H2O + FMN + Acetaldehyde  (cytosol)
   Genes: amij:EQM06_11510 or amic:Ami3637_09295

3. reduced ferredoxin:dinitrogen oxidoreductase (ATP-hydrolysing) (rxn06874_c), EC 1.18.6.1
   N2 + 16 H2O + 16 ATP + 8 Reducedferredoxin ⇌ H2 + 16 ADP + 16 Phosphate + 2 NH3 + 6 H+ + 8 Oxidizedferredoxin  (cytosol)
   Genes: mmq:MmarC5_1528

Genes: haxi:HAALTHF_04080n, dpm:FNV33_02095, amij:EQM06_11510, amic:Ami3637_09295, mmq:MmarC5_1528